Tryptophan metabolism in Nocardia nova
Subsystem of 37330.24 (emmamglass/ProbioticsAndWomensHealth), a genome-scale metabolic model of Nocardia nova. It holds 15 reactions and 43 genes.
The model file names no subsystems; reactions are grouped by the subsystem or pathway that their identifiers have in BiGG, VMH, KEGG or MetaCyc, so a group may be only a fragment of its pathway.
Gene identifiers with a prefix, such as rhod:AOT96_05015, appear to be sequence matches in KEGG and can belong to other species.

reaction | equation | compartment | EC | gene rule | PMID
Indole Acetamide Hydrolase | Indole-3-acetamide + H2O => Indoleacetate + NH3 | cytosol | 3.5.1.4 | rhod:AOT96_05015 or nod:FOH10_15260 or nah:F5544_23180 or myn:MyAD_18495 or nfa:NFA_28320 or lagg:B0E33_10030 or nah:F5544_36215 or nno:NONO_c04200 | -
Indole-3-acetaldehyde:NAD+ oxidoreductase | Indoleacetaldehyde + H2O + NAD <=> NADH + 2 H+ + Indoleacetate | cytosol | 1.2.1.3 | nno:NONO_c61390 or gom:D7316_02155 or mhas:MHAS_03050 or nno:NONO_c61610 or sld:T261_0279 or smic:SmB9_32880 or aef:GEV26_09685 or fal:FRAAL0315 or nno:NONO_c11420 or rrz:CS378_10860 or msd:MYSTI_00631 or nno:NONO_c42850 or nno:NONO_c42100 or msg:MSMEI_0320 or psea:WY02_17810 or nno:NONO_c20240 | -
2-Amino-3-carboxymuconate semialdehyde carboxy-lyase | 2-Amino-3-carboxymuconate semialdehyde + H+ => 2-Aminomuconate semialdehyde + CO2 | cytosol | 4.1.1.45 | scb:SCAB_90581 or nre:BES08_20325 or npn:JI59_12145 or sti:Sthe_0108 or sld:T261_7860 | -
5-Hydroxyindoleacetaldehyde:NAD+ oxidoreductase | 5-Hydroxyindoleacetaldehyde + H2O + NAD <=> 5-Hydroxyindoleacetate + NADH + 2 H+ | cytosol | 1.2.1.3 | nno:NONO_c61390 or gom:D7316_02155 or mhas:MHAS_03050 or nno:NONO_c61610 or sld:T261_0279 or smic:SmB9_32880 or aef:GEV26_09685 or fal:FRAAL0315 or nno:NONO_c11420 or rrz:CS378_10860 or msd:MYSTI_00631 or nno:NONO_c42850 or nno:NONO_c42100 or msg:MSMEI_0320 or psea:WY02_17810 or nno:NONO_c20240 | -
2-Aminomuconate Aminohydrolase | o-Aminomuconate + H2O => 4-Oxalocrotonate + NH3 | cytosol | 3.5.99.5 | sufl:FIL70_14010 | -
2-Aminophenol:Oxygen Oxidoreductase (Dimerizing) | 4 o-Aminophenol + 3 O2 => 2 Isophenoxazine + 6 H2O | cytosol | 1.10.3.4 | scw:TU94_26000 | -
2-Oxoadipate Dehydrogenase Complex | NAD + CoA + 2-Oxoadipate <=> NADH + CO2 + Glutaryl-CoA | cytosol | 1.2.4.2, 1.8.1.4, 2.3.1.61 | gob:Gobs_4170 | -
L-tryptophan:oxygen 2,3-oxidoreductase (decyclizing) | O2 + L-Tryptophan => N-Formylkynurenine | cytosol | 1.13.11.11, 1.13.11.52 | salb:XNR_5880 | -
Formylkynurenine hydrolase | H2O + N-Formylkynurenine => Formylanthranilate + L-Alanine + H+ | cytosol | 3.7.1.3 | sxi:SXIM_28820 | -
N-Formylanthranilate amidohydrolase | Formylanthranilate + H2O <=> Formate + H+ + Anthranilate | cytosol | 3.5.1.9 | pdl:Pyrde_0183 or ege:EM595_0835 or smu:SMU_1172c | -
Arylformamidase | H2O + N-Formylkynurenine <=> Formate + H+ + L-Kynurenine | cytosol | 3.5.1.9 | pdl:Pyrde_0183 or ege:EM595_0835 or smu:SMU_1172c | -
Aryl-formylamine amidohydrolase | 5-Hydroxy-N-formylkynurenine + H2O <=> 5-Hydroxykynurenine + Formate + H+ | cytosol | 3.5.1.9 | pdl:Pyrde_0183 or ege:EM595_0835 or smu:SMU_1172c | -
L-Kynurenine hydrolase | L-Kynurenine + H2O => L-Alanine + H+ + Anthranilate | cytosol | 3.7.1.3 | sxi:SXIM_28820 | -
3-Hydroxy-L-kynurenine hydrolase | 3-Hydroxy-L-kynurenine + H2O => L-Alanine + H+ + 3-Hydroxyanthranilate | cytosol | 3.7.1.3 | sxi:SXIM_28820 | -
Hydorogen-peroxide:hydrogen-peroxide oxidoreductase | 2 3-Hydroxyanthranilate + 4 O2 => 2 O2- + Cinnavalininate + 2 H2O2 + 2 H+ | cytosol | 1.11.1.21, 1.11.1.6 | nno:NONO_c26410 or nno:NONO_c03180 or nah:F5544_33355 or nno:NONO_c34910 or pfla:Pflav_044290 or rsa:RSal33209_0845 | -

Genes: rhod:AOT96_05015, nod:FOH10_15260, nah:F5544_23180, myn:MyAD_18495, nfa:NFA_28320, lagg:B0E33_10030, nah:F5544_36215, nno:NONO_c04200, scb:SCAB_90581, nre:BES08_20325, npn:JI59_12145, sti:Sthe_0108, sld:T261_7860, nno:NONO_c61390, gom:D7316_02155, mhas:MHAS_03050, nno:NONO_c61610, sld:T261_0279, smic:SmB9_32880, aef:GEV26_09685, fal:FRAAL0315, nno:NONO_c11420, rrz:CS378_10860, msd:MYSTI_00631, nno:NONO_c42850, nno:NONO_c42100, msg:MSMEI_0320, psea:WY02_17810, nno:NONO_c20240, sufl:FIL70_14010, nno:NONO_c26410, nno:NONO_c03180, nah:F5544_33355, nno:NONO_c34910, pfla:Pflav_044290, rsa:RSal33209_0845, scw:TU94_26000, gob:Gobs_4170, salb:XNR_5880, sxi:SXIM_28820, pdl:Pyrde_0183, ege:EM595_0835, smu:SMU_1172c